Phenylalanine, tyrosine and tryptophan biosynthesis in Mycobacterium tuberculosis K
Subsystem of 1249615.4 (emmamglass/PATHGENN), a genome-scale metabolic model of Mycobacterium tuberculosis K. It holds 14 reactions and 14 genes.
The model file names no subsystems; reactions are grouped by the subsystem or pathway that their identifiers have in BiGG, VMH, KEGG or MetaCyc, so a group may be only a fragment of its pathway.
Identifiers like mtu:Rv1611 are KEGG genes, often of other species, which seem to stand in for this genome's matching genes.

1. 1-(2-Carboxyphenylamino)-1-deoxy-D-ribulose-5-phosphate, EC 4.1.1.48
   1-(2-carboxyphenylamino)-1-deoxyribulose 5-phosphate + H+ -> H2O + CO2 + Indoleglycerol phosphate  (cytosol)
   Genes: mtu:Rv1611

2. (1S,2R)-1-C-(Indol-3-Yl)Glycerol 3-Phosphate D-Glyceraldehyde-3-Phosphate-Lyase, EC 4.1.2.8, 4.2.1.20
   Indoleglycerol phosphate <-> indol + Glyceraldehyde3-phosphate  (cytosol)
   Genes: mtu:Rv1612 or mtl:CCDC5180_1478

3. L-Serine hydro-lyase (adding indoleglycerol-phosphate), EC 4.2.1.122, 4.2.1.20
   L-Serine + indol -> L-Tryptophan + H2O  (cytosol)
   Genes: mtu:Rv1612 or mtl:CCDC5180_1478

4. Dahpsyn-Rxn.N, EC 2.5.1.54, 4.1.2.15
   H2O + Phosphoenolpyruvate + D-Erythrose4-phosphate -> DAHP + Phosphate  (cytosol)
   Genes: mtf:TBFG_12206 or sacg:FDZ84_20980

5. 3-Dehydroquinate-Synthase-Rxn.D, EC 4.2.3.4
   DAHP -> Phosphate + 5-Dehydroquinate  (cytosol)
   Genes: mtu:Rv2538c

6. 3-DEHYDROQUINATE-DEHYDRATASE-RXN, EC 4.2.1.10
   5-Dehydroquinate <-> 3-Dehydroshikimate + H2O  (cytosol)
   Genes: mtu:Rv2537c

7. Shikimate 5-Dehydrogenase, EC 1.1.1.25, 1.1.1.282
   Shikimate + NADP <-> NADPH + H+ + 3-Dehydroshikimate  (cytosol)
   Genes: mtu:Rv2552c

8. L-Arogenate hydro-lyase (decarboxylating), EC 4.2.1.51, 4.2.1.91
   Pretyrosine + H+ -> H2O + CO2 + L-Phenylalanine  (cytosol)
   Genes: mmes:MMSR116_04655

9. Chorismate Synthase, EC 4.2.3.5
   5-O--1-Carboxyvinyl-3-phosphoshikimate -> Phosphate + Chorismate  (cytosol)
   Genes: mte:CCDC5079_2340

10. Chorismate Mutase, EC 5.4.99.5
   Chorismate -> Prephenate  (cytosol)
   Genes: mtu:Rv1885c or mtur:CFBS_0998

11. Prephenate Dehydratase, EC 4.2.1.51, 4.2.1.91
   H+ + Prephenate -> Phenylpyruvate + H2O + CO2  (cytosol)
   Genes: mmes:MMSR116_04655

12. ANS, EC 4.1.3.27
   L-Glutamine + Chorismate -> Pyruvate + L-Glutamate + H+ + Anthranilate  (cytosol)
   Genes: mtu:Rv1609

13. Chorismate Pyruvate-Lyase (Amino-Accepting; Anthranilate-Forming), EC 4.1.3.27
   NH3 + Chorismate -> H2O + Pyruvate + H+ + Anthranilate  (cytosol)
   Genes: mtu:Rv1609

14. ATP:shikimate 3-phosphotransferase, EC 2.7.1.71
   ATP + Shikimate <-> 3-phosphoshikimate + ADP + H+  (cytosol)
   Genes: mtu:Rv2539c